Phaseolus_vulgaris_SEED_model (dengxiao01/model_contorl): ophiobolin F biosynthesis
Organism: Phaseolus vulgaris
3 reactions and 2 genes.
The model file names no subsystems; reactions are grouped by the subsystem or pathway that their identifiers have in BiGG, VMH, KEGG or MetaCyc, so a group may be only a fragment of its pathway.

reaction | equation | compartment | EC | gene rule | PMID
rxn05287_d0: geranylgeranyl diphosphate isopentenyl diphosphate transtransferase d0 | Isopentenyldiphosphate + Geranylgeranyl diphosphate => PPi + H+ + pendp | stroma_0 | 2.5.1.81 | Phvul.003G239100.1 or Phvul.005G064200.1 | -
rxn05287_m0: geranylgeranyl diphosphate isopentenyl diphosphate transtransferase m0 | Isopentenyldiphosphate + Geranylgeranyl diphosphate => PPi + H+ + pendp | mitochondria_0 | 2.5.1.81 | Phvul.003G239100.1 or Phvul.005G064200.1 | -
rxn05287_r0: geranylgeranyl diphosphate isopentenyl diphosphate transtransferase r0 | Isopentenyldiphosphate + Geranylgeranyl diphosphate => PPi + H+ + pendp | endoplasmic_Reticulum_0 | 2.5.1.81 | Phvul.003G239100.1 or Phvul.005G064200.1 | -